ROS detoxification in Homo sapiens
Subsystem of ecModel_batch (SysBioChalmers/EnzymeConstrained_humanModels), a genome-scale metabolic model of Homo sapiens. It holds 11 reactions and 5 genes.

1. HMR_4767, EC 2.4.1.95
   bilirubin + bilirubin-bisglucuronoside → 2 bilirubin-monoglucuronoside  (endoplasmic reticulum)

2. (arm) (arm_HMR_3960)
   2 H+ + 2 O2- → pmet_HMR_3960  (cytosol)
   Genes: SOD3 or SOD2 or SOD1 or ENSG00000285441

3. (No1) (HMR_3960No1)
   pmet_HMR_3960 [cytosol] + 1.3889e-08 prot_P08294 [extracellular] → H2O2 [cytosol] + O2 [cytosol]
   Genes: SOD3

4. (No2) (HMR_3960No2)
   pmet_HMR_3960 [cytosol] + 1.3889e-08 prot_P04179 [extracellular] → H2O2 [cytosol] + O2 [cytosol]
   Genes: SOD2

5. (No3) (HMR_3960No3)
   pmet_HMR_3960 [cytosol] + 1.3889e-08 prot_P00441 [extracellular] → H2O2 [cytosol] + O2 [cytosol]
   Genes: SOD1

6. (No1) (HMR_3980No1)
   2 H2O2 [cytosol] + 2.5602e-09 prot_P04040 [extracellular] → 2 H2O [cytosol] + O2 [cytosol]
   Genes: CAT

7. (No1) (HMR_3982No1)
   2 H2O2 [mitochondria] + 2.5602e-09 prot_P04040 [extracellular] → 2 H2O [mitochondria] + O2 [mitochondria]
   Genes: CAT

8. (No1) (HMR_8409No1)
   2 H+ + 2 O2- + 1.3889e-08 prot_P08294 → H2O2 + O2  (extracellular)
   Genes: SOD3

9. (No1) (HMR_8410No1)
   2 H+ [mitochondria] + 2 O2- [mitochondria] + 1.3889e-08 prot_P04179 [extracellular] → H2O2 [mitochondria] + O2 [mitochondria]
   Genes: SOD2

10. (No1) (HMR_8413No1)
   2 H+ [nucleus] + 2 O2- [nucleus] + 1.3889e-08 prot_P00441 [extracellular] → H2O2 [nucleus] + O2 [nucleus]
   Genes: SOD1

11. (No1) (HMR_8415No1)
   2 H+ [peroxisome] + 2 O2- [peroxisome] + 1.3889e-08 prot_P00441 [extracellular] → H2O2 [peroxisome] + O2 [peroxisome]
   Genes: SOD1

Genes: SOD3, SOD2, SOD1, ENSG00000285441, CAT